One subsystem of I49 (AGStecher/OMM12-Resource), a genome-scale metabolic model of Limosilactobacillus reuteri: 7 reactions and 1 gene.

- H2O + L-Cysteine → H+ + Pyruvate + NH3 + H2S in the cytosol. L-Cysteine hydrogen-sulfide-lyase (deaminating; pyruvate-forming) (EC 4.4.1.1, 4.2.1.15), encoded by QQR15313_1.
- H2O + L-Cystine ⇌ Pyruvate + NH3 + Thiocysteine in the cytosol. L-Cystine L-Cysteine-lyase (deaminating) (EC 4.4.1.1, 4.2.1.15), encoded by QQR15313_1.
- H2O + Cystathionine → Pyruvate + NH3 + Homocysteine in the cytosol. Cystathionine L-homocysteine-lyase (deaminating) (EC 4.4.1.13, 4.4.1.6, 4.4.1.8), encoded by QQR15313_1.
- H2O + Selenocystathionine → Pyruvate + NH3 + Selenohomocysteine in the cytosol. Selenocystathionine L-homocysteine-lyase (deaminating) (EC 4.4.1.13, 4.4.1.6, 4.4.1.8), encoded by QQR15313_1.
- H2O + H+ + S-Alkyl-L-cysteine → Pyruvate + NH3 + Alkyl thiol in the cytosol. S-Alkyl-L-cysteine alkylthiol-lyase (deaminating) (EC 4.4.1.13, 4.4.1.6, 4.4.1.8), encoded by QQR15313_1.
- H2O + H+ + S-Aryl-L-cysteine → Pyruvate + NH3 + RSH in the cytosol. RS-CH2-CH(NH3+)COO- thiol-lyase (deaminating) (EC 4.4.1.13, 4.4.1.6, 4.4.1.8), encoded by QQR15313_1.
- H2O + (2R)-2-azaniumyl-4-{[(2R)-2-azaniumyl-2-carboxylatoethyl]sulfanyl}butanoate → Pyruvate + NH3 + Homocysteine in the cytosol. L-cystathionine L-homocysteine-lyase (deaminating; pyruvate-forming) (EC 4.4.1.13, 4.4.1.6, 4.4.1.8), encoded by QQR15313_1.

Subsystem: glucosinolate biosynthesis from tryptophan